Pathway: Tyrosine metabolism - Synechococcus sp. KORDI-49
KEGG pathway synr00350
Organism: Synechococcus sp. KORDI-49 (Prokaryotes > Bacteria > Cyanobacteriota > Synechococcus)
The steps and any description are KEGG's general ones. This genome's genes are matched to them by orthology.
Class: Metabolism > Amino acid metabolism

## Reactions
- L-Tyrosine <=> 3-(4-Hydroxyphenyl)pyruvate. L-Tyrosine + 2-Oxoglutarate <=> 3-(4-Hydroxyphenyl)pyruvate + L-Glutamate (R00734, EC 2.6.1.1, 2.6.1.9). Catalysed by aspartate aminotransferase: KR49_02500; histidinol-phosphate aminotransferase: KR49_07845.
